Fatty acid biosynthesis in Escherichia coli EC1866
Subsystem of AGORA2 Escherichia coli EC1866, a genome-scale metabolic model of Escherichia coli EC1866, version 2.01. It holds 3 reactions and 2 genes.

reaction | equation | compartment | EC | gene rule | PMID
3-Hydroxy-OPC4-CoA :NAD+ Oxidoreductase | 3-Hydroxy-OPC4-CoA + NAD+ ⇌ 3-Oxo-OPC4-CoA + H+ + NADH | cytosol | - | ECEC1866_RS11905 or ECEC1866_RS03905 | -
3-Hydroxy-OPC6-CoA:NAD+ Oxidoreductase | 3-Hydroxy-OPC6-CoA + NAD+ ⇌ 3-Oxo-OPC6-CoA + H+ + NADH | cytosol | - | ECEC1866_RS11905 or ECEC1866_RS03905 | -
3-Hydroxy-OPC8-CoA:NAD+ Oxidoreductase | 3-Hydroxy-OPC8-CoA + NAD+ ⇌ 3-Oxo-OPC8-CoA + H+ + NADH | cytosol | - | ECEC1866_RS11905 or ECEC1866_RS03905 | -